A KEGG organism pathway
Organism: Corynebacterium pseudotuberculosis 267 (Prokaryotes > Bacteria > Actinomycetota > Corynebacterium)
The steps and any description are KEGG's general ones. This genome's genes are matched to them by orthology.

Reaction sequence 1
1. D-Glucose 1-phosphate => dTDP-glucose. dTTP + D-Glucose 1-phosphate <=> Diphosphate + dTDP-glucose (R02328, EC 2.7.7.24). Catalysed by glucose-1-phosphate thymidylyltransferase: rfbA (Cp267_0246).
2. dTDP-glucose => dTDP-4-oxo-6-deoxy-D-glucose. dTDP-glucose <=> dTDP-4-oxo-6-deoxy-D-glucose + H2O (R06513, EC 4.2.1.46). Catalysed by dTDP-glucose 4,6-dehydratase: rmlB (Cp267_0248).
3. dTDP-4-oxo-6-deoxy-D-glucose <=> dTDP-4-dehydro-beta-L-rhamnose (R06514, EC 5.1.3.13). Catalysed by dTDP-4-dehydrorhamnose 3,5-epimerase/reductase: rmlD (Cp267_0247).
4. dTDP-4-dehydro-beta-L-rhamnose => dTDP-L-rhamnose. dTDP-L-rhamnose + NADP+ <=> dTDP-4-dehydro-beta-L-rhamnose + NADPH + H+ (R02777, EC 1.1.1.133). Catalysed by dTDP-4-dehydrorhamnose 3,5-epimerase/reductase: rmlD.

Further reactions
- D-Glucose 1-phosphate <=> D-Glucose 6-phosphate (R08639, EC 5.4.2.2). Catalysed by phosphoglucomutase: pgm1 (Cp267_1758).
- D-Glucose 6-phosphate <=> 1D-myo-Inositol 3-phosphate (R07324, EC 5.5.1.4). Catalysed by myo-inositol-1-phosphate synthase: ino1 (Cp267_0075).
- 1D-myo-Inositol 3-phosphate => myo-Inositol. 1D-myo-Inositol 3-phosphate + H2O <=> myo-Inositol + Orthophosphate (R01187, EC 3.1.3.25). Catalysed by myo-inositol-1(or 4)-monophosphatase: suhB (Cp267_1261), impA (Cp267_1410).
- D-Glucose => D-Glucose 6-phosphate. ATP + D-Glucose <=> ADP + D-Glucose 6-phosphate (R00299, EC 2.7.1.2). Catalysed by glucokinase: glk (Cp267_1474), nanK (Cp267_2139).

Name of this pathway: Streptomycin biosynthesis - Corynebacterium pseudotuberculosis 267
KEGG pathway cor00521
Class: Metabolism > Biosynthesis of other secondary metabolites

Modules complete in this genome
- dTDP-L-Rha biosynthesis, Glc-1P => dTDP-L-Rha (M00793)
